One subsystem of Path2Models BMID000000142355, a genome-scale metabolic model of Faecalibacterium prausnitzii SL3/3: 22 reactions and 23 genes.
The model assigns no subsystems; reactions are grouped by the KEGG pathway of their KEGG reaction, so a group may be only a fragment of its pathway. Arrows are two-way because the pipeline did not curate directions.

- CoA + acetoacetyl-CoA(4-) <=> 2 acetyl-CoA(4-) in the intracellular. Acetyl-CoA:acetyl-CoA C-acetyltransferase (EC 2.3.1.16, 2.3.1.9), encoded by FPR_29580.
- H2O + acetyl-CoA(4-) + 3-methyl-2-oxobutanoate <=> H(+) + CoA + (2S)-2-isopropylmalate(2-) in the intracellular. acetyl-CoA:3-methyl-2-oxobutanoate C-acetyltransferase (thioester-hydrolysing, carboxymethyl-forming) (EC 2.3.3.13, 4.1.3.12), encoded by FPR_06280.
- CoA + acetyl phosphate(2-) <=> acetyl-CoA(4-) + phosphate in the intracellular. acetyl-CoA:phosphate acetyltransferase (EC 2.3.1.8), encoded by FPR_28080.
- CoA + pyruvate <=> acetyl-CoA(4-) + formate in the intracellular. Acetyl-CoA:formate C-acetyltransferase (EC 1.97.1.4, 2.3.1.54), encoded by FPR_12470.
- H(+) + malonyl-CoA(5-) + ADP + phosphate <=> acetyl-CoA(4-) + ATP + bicarbonate in the intracellular. Acetyl-CoA:carbon-dioxide ligase (ADP-forming) (EC 6.4.1.2), encoded by FPR_14830 or FPR_14840.
- pyruvate + ATP + bicarbonate <=> H(+) + oxaloacetate + ADP + phosphate in the intracellular. Pyruvate:carbon-dioxide ligase (ADP-forming) (EC 6.4.1.1), encoded by FPR_24540 or FPR_25700 or FPR_30120.
- CO(2) + ADP + phosphoenolpyruvate <=> ATP + oxaloacetate in the intracellular. ATP:oxaloacetate carboxy-lyase (transphosphorylating;phosphoenolpyruvate-forming) (EC 4.1.1.49), encoded by FPR_10380.
- H(+) + oxaloacetate <=> CO(2) + pyruvate in the intracellular. oxaloacetate carboxy-lyase (pyruvate-forming) (EC 1.1.1.38, 1.1.1.40, 4.1.1.-, 4.1.1.3), encoded by FPR_24540 or FPR_25700 or FPR_30120.
- NAD(+) + (S)-malate <=> NADH(2-) + CO(2) + pyruvate in the intracellular. (S)-malate:NAD+ oxidoreductase (decarboxylating) (EC 1.1.1.38, 1.1.1.39, 1.1.1.40, 4.1.1.3), encoded by FPR_11880.
- H(+) + H(+) + pyruvate + Thiamine diphosphate <=> CO(2) + 2-Hydroxyethyl-ThPP in the intracellular. pyruvate:thiamin diphosphate acetaldehydetransferase (decarboxylating) (EC 1.2.4.1, 2.2.1.6, 4.1.1.1), encoded by FPR_15890 or FPR_15900.
- H(+) + CO(2) + reduced ferredoxin + acetyl-CoA(4-) <=> CoA + oxidized ferredoxin + pyruvate in the intracellular. pyruvate:ferredoxin 2-oxidoreductase (CoA-acetylating) (EC 1.2.7.-, 1.2.7.1), encoded by FPR_12470 or FPR_09230.
- pyruvate + ATP <=> H(+) + ADP + phosphoenolpyruvate in the intracellular. ATP:pyruvate 2-O-phosphotransferase (EC 2.7.1.40), encoded by FPR_21740.
- pyruvate + ATP + phosphate <=> H(+) + diphosphate(3-) + AMP + phosphoenolpyruvate in the intracellular. ATP:pyruvate,phosphate phosphotransferase (EC 2.7.9.1), encoded by FPR_15080.
- pyruvate + ribonucleoside triphosphate <=> ribonucleoside diphosphate + phosphoenolpyruvate in the intracellular. NTP:pyruvate O2-phosphotransferase (EC 2.7.1.40), encoded by FPR_21740.
- H(+) + oxaloacetate + phosphate <=> CO(2) + H2O + phosphoenolpyruvate in the intracellular. phosphate:oxaloacetate carboxy-lyase (adding phosphate;phosphoenolpyruvate-forming) (EC 4.1.1.31), encoded by FPR_10380.
- H(+) + oxaloacetate + GTP <=> CO(2) + GDP(2-) + phosphoenolpyruvate in the intracellular. GTP:oxaloacetate carboxy-lyase (adding GTP;phosphoenolpyruvate-forming) (EC 4.1.1.32), encoded by FPR_10380.
- H(+) + CO(2) + phosphoenolpyruvate + IDP <=> ITP(3-) + oxaloacetate in the intracellular. ITP:oxaloacetate carboxy-lyase (adding ITP; phosphoenolpyruvate-forming) (EC 4.1.1.32, 4.1.1.49), encoded by FPR_10380.
- H2O + pyruvate + ATP <=> 2 H(+) + AMP + phosphoenolpyruvate + phosphate in the intracellular. ATP:pyruvate,water phosphotransferase (EC 2.7.9.2), encoded by FPR_21740.
- acetyl phosphate(2-) + phosphate <=> diphosphate(3-) + acetate in the intracellular. diphosphate:acetate phosphotransferase (EC 2.7.2.12), encoded by FPR_13740.
- acetyl phosphate(2-) + ADP <=> acetate + ATP in the intracellular. ATP:acetate phosphotransferase (EC 2.7.2.1, 2.7.2.15), encoded by FPR_13740.
- succinate(2-) + Ubiquinone <=> Ubiquinol + fumarate(2-) in the intracellular. Succinate:ubiquinone oxidoreductase (EC 1.3.5.1), encoded by FPR_03120 or FPR_03130 or FPR_08670 or FPR_19950.
- H2O + fumarate(2-) <=> (S)-malate in the intracellular. (S)-malate hydro-lyase (fumarate-forming) (EC 4.2.1.2), encoded by FPR_11890 or FPR_11900.

Subsystem: Pyruvate metabolism